ecModel_batch (SysBioChalmers/EnzymeConstrained_humanModels): Fatty acid activation (cytosolic) (part 2 of 4)
Organism: Homo sapiens
706 reactions and 7 genes.

184. (reversible) (No1)
   0.0095785 prot_O60488 [extracellular] + pmet_HMR_0271_REV [cytosol] => (13Z)-octadecenoyl-CoA [cytosol] + AMP [cytosol] + PPi [cytosol]
   Genes: ACSL4

185. (reversible) (arm)
   (13Z)-octadecenoyl-CoA + AMP + PPi => pmet_HMR_0255_REV  (cytosol)
   Genes: ACSL4 or ACSL3 or SLC27A2 or ACSL1 or ACSL5

186. (reversible) (No1)
   0.00023148 prot_O60488 [extracellular] + pmet_HMR_0255_REV [cytosol] => (13Z)-octadecenoic acid [cytosol] + ATP [cytosol] + CoA [cytosol]
   Genes: ACSL4

187. (reversible) (No2)
   0.00023148 prot_O95573 [extracellular] + pmet_HMR_0255_REV [cytosol] => (13Z)-octadecenoic acid [cytosol] + ATP [cytosol] + CoA [cytosol]
   Genes: ACSL3

188. (reversible) (No3)
   0.00023148 prot_O14975 [extracellular] + pmet_HMR_0255_REV [cytosol] => (13Z)-octadecenoic acid [cytosol] + ATP [cytosol] + CoA [cytosol]
   Genes: SLC27A2

189. (reversible) (No4)
   0.00023148 prot_P33121 [extracellular] + pmet_HMR_0255_REV [cytosol] => (13Z)-octadecenoic acid [cytosol] + ATP [cytosol] + CoA [cytosol]
   Genes: ACSL1

190. (reversible) (No5)
   0.00023148 prot_Q9ULC5 [extracellular] + pmet_HMR_0255_REV [cytosol] => (13Z)-octadecenoic acid [cytosol] + ATP [cytosol] + CoA [cytosol]
   Genes: ACSL5

191. (reversible) (No2)
   0.0095785 prot_O95573 [extracellular] + pmet_HMR_0271_REV [cytosol] => (13Z)-octadecenoyl-CoA [cytosol] + AMP [cytosol] + PPi [cytosol]
   Genes: ACSL3

192. (reversible) (No3)
   0.0095785 prot_O14975 [extracellular] + pmet_HMR_0271_REV [cytosol] => (13Z)-octadecenoyl-CoA [cytosol] + AMP [cytosol] + PPi [cytosol]
   Genes: SLC27A2

193. (reversible) (No4)
   0.0095785 prot_P33121 [extracellular] + pmet_HMR_0271_REV [cytosol] => (13Z)-octadecenoyl-CoA [cytosol] + AMP [cytosol] + PPi [cytosol]
   Genes: ACSL1

194. (reversible) (No5)
   0.0095785 prot_Q9ULC5 [extracellular] + pmet_HMR_0271_REV [cytosol] => (13Z)-octadecenoyl-CoA [cytosol] + AMP [cytosol] + PPi [cytosol]
   Genes: ACSL5

195. (No2)
   0.00023148 prot_O95573 [extracellular] + pmet_HMR_0271 [cytosol] => (7Z)-octadecenoic acid [cytosol] + ATP [cytosol] + CoA [cytosol]
   Genes: ACSL3

196. (No3)
   0.00023148 prot_O14975 [extracellular] + pmet_HMR_0271 [cytosol] => (7Z)-octadecenoic acid [cytosol] + ATP [cytosol] + CoA [cytosol]
   Genes: SLC27A2

197. (No4)
   0.00023148 prot_P33121 [extracellular] + pmet_HMR_0271 [cytosol] => (7Z)-octadecenoic acid [cytosol] + ATP [cytosol] + CoA [cytosol]
   Genes: ACSL1

198. (No5)
   0.00023148 prot_Q9ULC5 [extracellular] + pmet_HMR_0271 [cytosol] => (7Z)-octadecenoic acid [cytosol] + ATP [cytosol] + CoA [cytosol]
   Genes: ACSL5

199. (No2)
   0.0095785 prot_O95573 [extracellular] + pmet_HMR_0255 [cytosol] => (13Z)-octadecenoyl-CoA [cytosol] + AMP [cytosol] + PPi [cytosol]
   Genes: ACSL3

200. (No3)
   0.0095785 prot_O14975 [extracellular] + pmet_HMR_0255 [cytosol] => (13Z)-octadecenoyl-CoA [cytosol] + AMP [cytosol] + PPi [cytosol]
   Genes: SLC27A2

201. (No4)
   0.0095785 prot_P33121 [extracellular] + pmet_HMR_0255 [cytosol] => (13Z)-octadecenoyl-CoA [cytosol] + AMP [cytosol] + PPi [cytosol]
   Genes: ACSL1

202. (No5)
   0.0095785 prot_Q9ULC5 [extracellular] + pmet_HMR_0255 [cytosol] => (13Z)-octadecenoyl-CoA [cytosol] + AMP [cytosol] + PPi [cytosol]
   Genes: ACSL5

203. (arm)
   AMP + cis-vaccenoyl-CoA + PPi => pmet_HMR_0259  (cytosol)
   Genes: ACSL4 or ACSL3 or SLC27A2 or ACSL1 or ACSL5

204. (No1)
   0.00023148 prot_O60488 [extracellular] + pmet_HMR_0259 [cytosol] => ATP [cytosol] + cis-vaccenic acid [cytosol] + CoA [cytosol]
   Genes: ACSL4

205. (reversible) (arm)
   ATP + cis-vaccenic acid + CoA => pmet_HMR_0259_REV  (cytosol)
   Genes: ACSL4 or ACSL3 or SLC27A2 or ACSL1 or ACSL5

206. (reversible) (No1)
   0.0095785 prot_O60488 [extracellular] + pmet_HMR_0259_REV [cytosol] => AMP [cytosol] + cis-vaccenoyl-CoA [cytosol] + PPi [cytosol]
   Genes: ACSL4

207. (reversible) (No2)
   0.0095785 prot_O95573 [extracellular] + pmet_HMR_0259_REV [cytosol] => AMP [cytosol] + cis-vaccenoyl-CoA [cytosol] + PPi [cytosol]
   Genes: ACSL3

208. (reversible) (No3)
   0.0095785 prot_O14975 [extracellular] + pmet_HMR_0259_REV [cytosol] => AMP [cytosol] + cis-vaccenoyl-CoA [cytosol] + PPi [cytosol]
   Genes: SLC27A2

209. (reversible) (No4)
   0.0095785 prot_P33121 [extracellular] + pmet_HMR_0259_REV [cytosol] => AMP [cytosol] + cis-vaccenoyl-CoA [cytosol] + PPi [cytosol]
   Genes: ACSL1

210. (reversible) (No5)
   0.0095785 prot_Q9ULC5 [extracellular] + pmet_HMR_0259_REV [cytosol] => AMP [cytosol] + cis-vaccenoyl-CoA [cytosol] + PPi [cytosol]
   Genes: ACSL5

211. (No2)
   0.00023148 prot_O95573 [extracellular] + pmet_HMR_0259 [cytosol] => ATP [cytosol] + cis-vaccenic acid [cytosol] + CoA [cytosol]
   Genes: ACSL3

212. (No3)
   0.00023148 prot_O14975 [extracellular] + pmet_HMR_0259 [cytosol] => ATP [cytosol] + cis-vaccenic acid [cytosol] + CoA [cytosol]
   Genes: SLC27A2

213. (No4)
   0.00023148 prot_P33121 [extracellular] + pmet_HMR_0259 [cytosol] => ATP [cytosol] + cis-vaccenic acid [cytosol] + CoA [cytosol]
   Genes: ACSL1

214. (No5)
   0.00023148 prot_Q9ULC5 [extracellular] + pmet_HMR_0259 [cytosol] => ATP [cytosol] + cis-vaccenic acid [cytosol] + CoA [cytosol]
   Genes: ACSL5

215. (arm)
   (9E)-octadecenoyl-CoA + AMP + PPi => pmet_HMR_0267  (cytosol)
   Genes: ACSL4 or ACSL3 or SLC27A2 or ACSL1 or ACSL5

216. (No1)
   0.00023148 prot_O60488 [extracellular] + pmet_HMR_0267 [cytosol] => ATP [cytosol] + CoA [cytosol] + elaidate [cytosol]
   Genes: ACSL4

217. (reversible) (arm)
   ATP + CoA + elaidate => pmet_HMR_0267_REV  (cytosol)
   Genes: ACSL4 or ACSL3 or SLC27A2 or ACSL1 or ACSL5

218. (reversible) (No1)
   0.0095785 prot_O60488 [extracellular] + pmet_HMR_0267_REV [cytosol] => (9E)-octadecenoyl-CoA [cytosol] + AMP [cytosol] + PPi [cytosol]
   Genes: ACSL4

219. (reversible) (No2)
   0.0095785 prot_O95573 [extracellular] + pmet_HMR_0267_REV [cytosol] => (9E)-octadecenoyl-CoA [cytosol] + AMP [cytosol] + PPi [cytosol]
   Genes: ACSL3

220. (reversible) (No3)
   0.0095785 prot_O14975 [extracellular] + pmet_HMR_0267_REV [cytosol] => (9E)-octadecenoyl-CoA [cytosol] + AMP [cytosol] + PPi [cytosol]
   Genes: SLC27A2

221. (reversible) (No4)
   0.0095785 prot_P33121 [extracellular] + pmet_HMR_0267_REV [cytosol] => (9E)-octadecenoyl-CoA [cytosol] + AMP [cytosol] + PPi [cytosol]
   Genes: ACSL1

222. (reversible) (No5)
   0.0095785 prot_Q9ULC5 [extracellular] + pmet_HMR_0267_REV [cytosol] => (9E)-octadecenoyl-CoA [cytosol] + AMP [cytosol] + PPi [cytosol]
   Genes: ACSL5

223. (No2)
   0.00023148 prot_O95573 [extracellular] + pmet_HMR_0267 [cytosol] => ATP [cytosol] + CoA [cytosol] + elaidate [cytosol]
   Genes: ACSL3

224. (No3)
   0.00023148 prot_O14975 [extracellular] + pmet_HMR_0267 [cytosol] => ATP [cytosol] + CoA [cytosol] + elaidate [cytosol]
   Genes: SLC27A2

225. (No4)
   0.00023148 prot_P33121 [extracellular] + pmet_HMR_0267 [cytosol] => ATP [cytosol] + CoA [cytosol] + elaidate [cytosol]
   Genes: ACSL1

226. (No5)
   0.00023148 prot_Q9ULC5 [extracellular] + pmet_HMR_0267 [cytosol] => ATP [cytosol] + CoA [cytosol] + elaidate [cytosol]
   Genes: ACSL5

227. (arm)
   (6Z,9Z)-octadecadienoic acid + ATP + CoA => pmet_HMR_0275  (cytosol)
   Genes: ACSL4 or ACSL3 or SLC27A2 or ACSL1 or ACSL5

228. (No1)
   0.0095785 prot_O60488 [extracellular] + pmet_HMR_0275 [cytosol] => (6Z,9Z)-octadecadienoyl-CoA [cytosol] + AMP [cytosol] + PPi [cytosol]
   Genes: ACSL4

229. (reversible) (arm)
   (6Z,9Z)-octadecadienoyl-CoA + AMP + PPi => pmet_HMR_0275_REV  (cytosol)
   Genes: ACSL4 or ACSL3 or SLC27A2 or ACSL1 or ACSL5

230. (reversible) (No1)
   0.00023148 prot_O60488 [extracellular] + pmet_HMR_0275_REV [cytosol] => (6Z,9Z)-octadecadienoic acid [cytosol] + ATP [cytosol] + CoA [cytosol]
   Genes: ACSL4

231. (reversible) (No2)
   0.00023148 prot_O95573 [extracellular] + pmet_HMR_0275_REV [cytosol] => (6Z,9Z)-octadecadienoic acid [cytosol] + ATP [cytosol] + CoA [cytosol]
   Genes: ACSL3

232. (reversible) (No3)
   0.00023148 prot_O14975 [extracellular] + pmet_HMR_0275_REV [cytosol] => (6Z,9Z)-octadecadienoic acid [cytosol] + ATP [cytosol] + CoA [cytosol]
   Genes: SLC27A2

233. (reversible) (No4)
   0.00023148 prot_P33121 [extracellular] + pmet_HMR_0275_REV [cytosol] => (6Z,9Z)-octadecadienoic acid [cytosol] + ATP [cytosol] + CoA [cytosol]
   Genes: ACSL1

234. (reversible) (No5)
   0.00023148 prot_Q9ULC5 [extracellular] + pmet_HMR_0275_REV [cytosol] => (6Z,9Z)-octadecadienoic acid [cytosol] + ATP [cytosol] + CoA [cytosol]
   Genes: ACSL5

235. (No2)
   0.0095785 prot_O95573 [extracellular] + pmet_HMR_0275 [cytosol] => (6Z,9Z)-octadecadienoyl-CoA [cytosol] + AMP [cytosol] + PPi [cytosol]
   Genes: ACSL3

236. (No3)
   0.0095785 prot_O14975 [extracellular] + pmet_HMR_0275 [cytosol] => (6Z,9Z)-octadecadienoyl-CoA [cytosol] + AMP [cytosol] + PPi [cytosol]
   Genes: SLC27A2

237. (No4)
   0.0095785 prot_P33121 [extracellular] + pmet_HMR_0275 [cytosol] => (6Z,9Z)-octadecadienoyl-CoA [cytosol] + AMP [cytosol] + PPi [cytosol]
   Genes: ACSL1

238. (No5)
   0.0095785 prot_Q9ULC5 [extracellular] + pmet_HMR_0275 [cytosol] => (6Z,9Z)-octadecadienoyl-CoA [cytosol] + AMP [cytosol] + PPi [cytosol]
   Genes: ACSL5

239. (arm)
   AMP + nonadecanoyl-CoA + PPi => pmet_HMR_0279  (cytosol)
   Genes: ACSL4 or ACSL3 or SLC27A2 or ACSL1 or ACSL5

240. (No1)
   0.00023148 prot_O60488 [extracellular] + pmet_HMR_0279 [cytosol] => ATP [cytosol] + CoA [cytosol] + nonadecylic acid [cytosol]
   Genes: ACSL4

241. (reversible) (arm)
   ATP + CoA + nonadecylic acid => pmet_HMR_0279_REV  (cytosol)
   Genes: ACSL4 or ACSL3 or SLC27A2 or ACSL1 or ACSL5

242. (reversible) (No1)
   0.0095785 prot_O60488 [extracellular] + pmet_HMR_0279_REV [cytosol] => AMP [cytosol] + nonadecanoyl-CoA [cytosol] + PPi [cytosol]
   Genes: ACSL4

243. (reversible) (No2)
   0.0095785 prot_O95573 [extracellular] + pmet_HMR_0279_REV [cytosol] => AMP [cytosol] + nonadecanoyl-CoA [cytosol] + PPi [cytosol]
   Genes: ACSL3

244. (reversible) (No3)
   0.0095785 prot_O14975 [extracellular] + pmet_HMR_0279_REV [cytosol] => AMP [cytosol] + nonadecanoyl-CoA [cytosol] + PPi [cytosol]
   Genes: SLC27A2

245. (reversible) (No4)
   0.0095785 prot_P33121 [extracellular] + pmet_HMR_0279_REV [cytosol] => AMP [cytosol] + nonadecanoyl-CoA [cytosol] + PPi [cytosol]
   Genes: ACSL1

246. (reversible) (No5)
   0.0095785 prot_Q9ULC5 [extracellular] + pmet_HMR_0279_REV [cytosol] => AMP [cytosol] + nonadecanoyl-CoA [cytosol] + PPi [cytosol]
   Genes: ACSL5

247. (No2)
   0.00023148 prot_O95573 [extracellular] + pmet_HMR_0279 [cytosol] => ATP [cytosol] + CoA [cytosol] + nonadecylic acid [cytosol]
   Genes: ACSL3

248. (No3)
   0.00023148 prot_O14975 [extracellular] + pmet_HMR_0279 [cytosol] => ATP [cytosol] + CoA [cytosol] + nonadecylic acid [cytosol]
   Genes: SLC27A2

249. (No4)
   0.00023148 prot_P33121 [extracellular] + pmet_HMR_0279 [cytosol] => ATP [cytosol] + CoA [cytosol] + nonadecylic acid [cytosol]
   Genes: ACSL1

250. (No5)
   0.00023148 prot_Q9ULC5 [extracellular] + pmet_HMR_0279 [cytosol] => ATP [cytosol] + CoA [cytosol] + nonadecylic acid [cytosol]
   Genes: ACSL5

251. (arm)
   AMP + eicosanoyl-CoA + PPi => pmet_HMR_0283  (cytosol)
   Genes: ACSL4 or ACSL3 or SLC27A2 or ACSL1 or ACSL5

252. (No1)
   0.00023148 prot_O60488 [extracellular] + pmet_HMR_0283 [cytosol] => ATP [cytosol] + CoA [cytosol] + eicosanoate [cytosol]
   Genes: ACSL4

253. (reversible) (arm)
   ATP + CoA + eicosanoate => pmet_HMR_0283_REV  (cytosol)
   Genes: ACSL4 or ACSL3 or SLC27A2 or ACSL1 or ACSL5

254. (reversible) (No1)
   0.0095785 prot_O60488 [extracellular] + pmet_HMR_0283_REV [cytosol] => AMP [cytosol] + eicosanoyl-CoA [cytosol] + PPi [cytosol]
   Genes: ACSL4

255. (reversible) (No2)
   0.0095785 prot_O95573 [extracellular] + pmet_HMR_0283_REV [cytosol] => AMP [cytosol] + eicosanoyl-CoA [cytosol] + PPi [cytosol]
   Genes: ACSL3

256. (reversible) (No3)
   0.0095785 prot_O14975 [extracellular] + pmet_HMR_0283_REV [cytosol] => AMP [cytosol] + eicosanoyl-CoA [cytosol] + PPi [cytosol]
   Genes: SLC27A2

257. (reversible) (No4)
   0.0095785 prot_P33121 [extracellular] + pmet_HMR_0283_REV [cytosol] => AMP [cytosol] + eicosanoyl-CoA [cytosol] + PPi [cytosol]
   Genes: ACSL1

258. (reversible) (No5)
   0.0095785 prot_Q9ULC5 [extracellular] + pmet_HMR_0283_REV [cytosol] => AMP [cytosol] + eicosanoyl-CoA [cytosol] + PPi [cytosol]
   Genes: ACSL5

259. (No2)
   0.00023148 prot_O95573 [extracellular] + pmet_HMR_0283 [cytosol] => ATP [cytosol] + CoA [cytosol] + eicosanoate [cytosol]
   Genes: ACSL3

260. (No3)
   0.00023148 prot_O14975 [extracellular] + pmet_HMR_0283 [cytosol] => ATP [cytosol] + CoA [cytosol] + eicosanoate [cytosol]
   Genes: SLC27A2

261. (No4)
   0.00023148 prot_P33121 [extracellular] + pmet_HMR_0283 [cytosol] => ATP [cytosol] + CoA [cytosol] + eicosanoate [cytosol]
   Genes: ACSL1

262. (No5)
   0.00023148 prot_Q9ULC5 [extracellular] + pmet_HMR_0283 [cytosol] => ATP [cytosol] + CoA [cytosol] + eicosanoate [cytosol]
   Genes: ACSL5

263. (arm)
   (13Z)-eicosenoic acid + ATP + CoA => pmet_HMR_0289  (cytosol)
   Genes: ACSL4 or ACSL3 or SLC27A2 or ACSL1 or ACSL5

264. (No1)
   0.0095785 prot_O60488 [extracellular] + pmet_HMR_0289 [cytosol] => (13Z)-eicosenoyl-CoA [cytosol] + AMP [cytosol] + PPi [cytosol]
   Genes: ACSL4

265. (reversible) (arm)
   (13Z)-eicosenoyl-CoA + AMP + PPi => pmet_HMR_0289_REV  (cytosol)
   Genes: ACSL4 or ACSL3 or SLC27A2 or ACSL1 or ACSL5

266. (reversible) (No1)
   0.00023148 prot_O60488 [extracellular] + pmet_HMR_0289_REV [cytosol] => (13Z)-eicosenoic acid [cytosol] + ATP [cytosol] + CoA [cytosol]
   Genes: ACSL4

267. (reversible) (No2)
   0.00023148 prot_O95573 [extracellular] + pmet_HMR_0289_REV [cytosol] => (13Z)-eicosenoic acid [cytosol] + ATP [cytosol] + CoA [cytosol]
   Genes: ACSL3

268. (reversible) (No3)
   0.00023148 prot_O14975 [extracellular] + pmet_HMR_0289_REV [cytosol] => (13Z)-eicosenoic acid [cytosol] + ATP [cytosol] + CoA [cytosol]
   Genes: SLC27A2

269. (reversible) (No4)
   0.00023148 prot_P33121 [extracellular] + pmet_HMR_0289_REV [cytosol] => (13Z)-eicosenoic acid [cytosol] + ATP [cytosol] + CoA [cytosol]
   Genes: ACSL1

270. (reversible) (No5)
   0.00023148 prot_Q9ULC5 [extracellular] + pmet_HMR_0289_REV [cytosol] => (13Z)-eicosenoic acid [cytosol] + ATP [cytosol] + CoA [cytosol]
   Genes: ACSL5

271. (No2)
   0.0095785 prot_O95573 [extracellular] + pmet_HMR_0289 [cytosol] => (13Z)-eicosenoyl-CoA [cytosol] + AMP [cytosol] + PPi [cytosol]
   Genes: ACSL3

272. (No3)
   0.0095785 prot_O14975 [extracellular] + pmet_HMR_0289 [cytosol] => (13Z)-eicosenoyl-CoA [cytosol] + AMP [cytosol] + PPi [cytosol]
   Genes: SLC27A2

273. (No4)
   0.0095785 prot_P33121 [extracellular] + pmet_HMR_0289 [cytosol] => (13Z)-eicosenoyl-CoA [cytosol] + AMP [cytosol] + PPi [cytosol]
   Genes: ACSL1

274. (No5)
   0.0095785 prot_Q9ULC5 [extracellular] + pmet_HMR_0289 [cytosol] => (13Z)-eicosenoyl-CoA [cytosol] + AMP [cytosol] + PPi [cytosol]
   Genes: ACSL5

275. (arm)
   (11Z)-eicosenoyl-CoA + AMP + PPi => pmet_HMR_0293  (cytosol)
   Genes: ACSL4 or ACSL3 or SLC27A2 or ACSL1 or ACSL5

276. (No1)
   0.00023148 prot_O60488 [extracellular] + pmet_HMR_0293 [cytosol] => ATP [cytosol] + cis-gondoic acid [cytosol] + CoA [cytosol]
   Genes: ACSL4

277. (reversible) (arm)
   ATP + cis-gondoic acid + CoA => pmet_HMR_0293_REV  (cytosol)
   Genes: ACSL4 or ACSL3 or SLC27A2 or ACSL1 or ACSL5

278. (reversible) (No1)
   0.0095785 prot_O60488 [extracellular] + pmet_HMR_0293_REV [cytosol] => (11Z)-eicosenoyl-CoA [cytosol] + AMP [cytosol] + PPi [cytosol]
   Genes: ACSL4

279. (reversible) (No2)
   0.0095785 prot_O95573 [extracellular] + pmet_HMR_0293_REV [cytosol] => (11Z)-eicosenoyl-CoA [cytosol] + AMP [cytosol] + PPi [cytosol]
   Genes: ACSL3

280. (reversible) (No3)
   0.0095785 prot_O14975 [extracellular] + pmet_HMR_0293_REV [cytosol] => (11Z)-eicosenoyl-CoA [cytosol] + AMP [cytosol] + PPi [cytosol]
   Genes: SLC27A2

281. (reversible) (No4)
   0.0095785 prot_P33121 [extracellular] + pmet_HMR_0293_REV [cytosol] => (11Z)-eicosenoyl-CoA [cytosol] + AMP [cytosol] + PPi [cytosol]
   Genes: ACSL1

282. (reversible) (No5)
   0.0095785 prot_Q9ULC5 [extracellular] + pmet_HMR_0293_REV [cytosol] => (11Z)-eicosenoyl-CoA [cytosol] + AMP [cytosol] + PPi [cytosol]
   Genes: ACSL5

283. (No2)
   0.00023148 prot_O95573 [extracellular] + pmet_HMR_0293 [cytosol] => ATP [cytosol] + cis-gondoic acid [cytosol] + CoA [cytosol]
   Genes: ACSL3

284. (No3)
   0.00023148 prot_O14975 [extracellular] + pmet_HMR_0293 [cytosol] => ATP [cytosol] + cis-gondoic acid [cytosol] + CoA [cytosol]
   Genes: SLC27A2

285. (No4)
   0.00023148 prot_P33121 [extracellular] + pmet_HMR_0293 [cytosol] => ATP [cytosol] + cis-gondoic acid [cytosol] + CoA [cytosol]
   Genes: ACSL1

286. (No5)
   0.00023148 prot_Q9ULC5 [extracellular] + pmet_HMR_0293 [cytosol] => ATP [cytosol] + cis-gondoic acid [cytosol] + CoA [cytosol]
   Genes: ACSL5

287. (arm)
   9-eicosenoic acid + ATP + CoA => pmet_HMR_0297  (cytosol)
   Genes: ACSL4 or ACSL3 or SLC27A2 or ACSL1 or ACSL5

288. (No1)
   0.0095785 prot_O60488 [extracellular] + pmet_HMR_0297 [cytosol] => 9-eicosenoyl-CoA [cytosol] + AMP [cytosol] + PPi [cytosol]
   Genes: ACSL4

289. (reversible) (arm)
   9-eicosenoyl-CoA + AMP + PPi => pmet_HMR_0297_REV  (cytosol)
   Genes: ACSL4 or ACSL3 or SLC27A2 or ACSL1 or ACSL5

290. (reversible) (No1)
   0.00023148 prot_O60488 [extracellular] + pmet_HMR_0297_REV [cytosol] => 9-eicosenoic acid [cytosol] + ATP [cytosol] + CoA [cytosol]
   Genes: ACSL4

291. (reversible) (No2)
   0.00023148 prot_O95573 [extracellular] + pmet_HMR_0297_REV [cytosol] => 9-eicosenoic acid [cytosol] + ATP [cytosol] + CoA [cytosol]
   Genes: ACSL3

292. (reversible) (No3)
   0.00023148 prot_O14975 [extracellular] + pmet_HMR_0297_REV [cytosol] => 9-eicosenoic acid [cytosol] + ATP [cytosol] + CoA [cytosol]
   Genes: SLC27A2

293. (reversible) (No4)
   0.00023148 prot_P33121 [extracellular] + pmet_HMR_0297_REV [cytosol] => 9-eicosenoic acid [cytosol] + ATP [cytosol] + CoA [cytosol]
   Genes: ACSL1

294. (reversible) (No5)
   0.00023148 prot_Q9ULC5 [extracellular] + pmet_HMR_0297_REV [cytosol] => 9-eicosenoic acid [cytosol] + ATP [cytosol] + CoA [cytosol]
   Genes: ACSL5

295. (No2)
   0.0095785 prot_O95573 [extracellular] + pmet_HMR_0297 [cytosol] => 9-eicosenoyl-CoA [cytosol] + AMP [cytosol] + PPi [cytosol]
   Genes: ACSL3

296. (No3)
   0.0095785 prot_O14975 [extracellular] + pmet_HMR_0297 [cytosol] => 9-eicosenoyl-CoA [cytosol] + AMP [cytosol] + PPi [cytosol]
   Genes: SLC27A2

297. (No4)
   0.0095785 prot_P33121 [extracellular] + pmet_HMR_0297 [cytosol] => 9-eicosenoyl-CoA [cytosol] + AMP [cytosol] + PPi [cytosol]
   Genes: ACSL1

298. (No5)
   0.0095785 prot_Q9ULC5 [extracellular] + pmet_HMR_0297 [cytosol] => 9-eicosenoyl-CoA [cytosol] + AMP [cytosol] + PPi [cytosol]
   Genes: ACSL5

299. (arm)
   (8Z,11Z)-eicosadienoyl-CoA + AMP + PPi => pmet_HMR_0301  (cytosol)
   Genes: ACSL4 or ACSL3 or SLC27A2 or ACSL1 or ACSL5

300. (No1)
   0.00023148 prot_O60488 [extracellular] + pmet_HMR_0301 [cytosol] => 8,11-eicosadienoic acid [cytosol] + ATP [cytosol] + CoA [cytosol]
   Genes: ACSL4

301. (reversible) (arm)
   8,11-eicosadienoic acid + ATP + CoA => pmet_HMR_0301_REV  (cytosol)
   Genes: ACSL4 or ACSL3 or SLC27A2 or ACSL1 or ACSL5

302. (reversible) (No1)
   0.0095785 prot_O60488 [extracellular] + pmet_HMR_0301_REV [cytosol] => (8Z,11Z)-eicosadienoyl-CoA [cytosol] + AMP [cytosol] + PPi [cytosol]
   Genes: ACSL4

303. (reversible) (No2)
   0.0095785 prot_O95573 [extracellular] + pmet_HMR_0301_REV [cytosol] => (8Z,11Z)-eicosadienoyl-CoA [cytosol] + AMP [cytosol] + PPi [cytosol]
   Genes: ACSL3

304. (reversible) (No3)
   0.0095785 prot_O14975 [extracellular] + pmet_HMR_0301_REV [cytosol] => (8Z,11Z)-eicosadienoyl-CoA [cytosol] + AMP [cytosol] + PPi [cytosol]
   Genes: SLC27A2

305. (reversible) (No4)
   0.0095785 prot_P33121 [extracellular] + pmet_HMR_0301_REV [cytosol] => (8Z,11Z)-eicosadienoyl-CoA [cytosol] + AMP [cytosol] + PPi [cytosol]
   Genes: ACSL1

306. (reversible) (No5)
   0.0095785 prot_Q9ULC5 [extracellular] + pmet_HMR_0301_REV [cytosol] => (8Z,11Z)-eicosadienoyl-CoA [cytosol] + AMP [cytosol] + PPi [cytosol]
   Genes: ACSL5

307. (No2)
   0.00023148 prot_O95573 [extracellular] + pmet_HMR_0301 [cytosol] => 8,11-eicosadienoic acid [cytosol] + ATP [cytosol] + CoA [cytosol]
   Genes: ACSL3

308. (No3)
   0.00023148 prot_O14975 [extracellular] + pmet_HMR_0301 [cytosol] => 8,11-eicosadienoic acid [cytosol] + ATP [cytosol] + CoA [cytosol]
   Genes: SLC27A2

309. (No4)
   0.00023148 prot_P33121 [extracellular] + pmet_HMR_0301 [cytosol] => 8,11-eicosadienoic acid [cytosol] + ATP [cytosol] + CoA [cytosol]
   Genes: ACSL1

310. (No5)
   0.00023148 prot_Q9ULC5 [extracellular] + pmet_HMR_0301 [cytosol] => 8,11-eicosadienoic acid [cytosol] + ATP [cytosol] + CoA [cytosol]
   Genes: ACSL5

311. (arm)
   (5Z,8Z,11Z)-eicosatrienoyl-CoA + AMP + H+ + PPi => pmet_HMR_0305  (cytosol)
   Genes: ACSL4 or ACSL3 or SLC27A2 or ACSL1 or ACSL5

312. (No1)
   0.00023148 prot_O60488 [extracellular] + pmet_HMR_0305 [cytosol] => ATP [cytosol] + CoA [cytosol] + mead acid [cytosol]
   Genes: ACSL4

313. (reversible) (arm)
   ATP + CoA + mead acid => pmet_HMR_0305_REV  (cytosol)
   Genes: ACSL4 or ACSL3 or SLC27A2 or ACSL1 or ACSL5

314. (reversible) (No1)
   0.0095785 prot_O60488 [extracellular] + pmet_HMR_0305_REV [cytosol] => (5Z,8Z,11Z)-eicosatrienoyl-CoA [cytosol] + AMP [cytosol] + H+ [cytosol] + PPi [cytosol]
   Genes: ACSL4

315. (reversible) (No2)
   0.0095785 prot_O95573 [extracellular] + pmet_HMR_0305_REV [cytosol] => (5Z,8Z,11Z)-eicosatrienoyl-CoA [cytosol] + AMP [cytosol] + H+ [cytosol] + PPi [cytosol]
   Genes: ACSL3

316. (reversible) (No3)
   0.0095785 prot_O14975 [extracellular] + pmet_HMR_0305_REV [cytosol] => (5Z,8Z,11Z)-eicosatrienoyl-CoA [cytosol] + AMP [cytosol] + H+ [cytosol] + PPi [cytosol]
   Genes: SLC27A2

317. (reversible) (No4)
   0.0095785 prot_P33121 [extracellular] + pmet_HMR_0305_REV [cytosol] => (5Z,8Z,11Z)-eicosatrienoyl-CoA [cytosol] + AMP [cytosol] + H+ [cytosol] + PPi [cytosol]
   Genes: ACSL1

318. (reversible) (No5)
   0.0095785 prot_Q9ULC5 [extracellular] + pmet_HMR_0305_REV [cytosol] => (5Z,8Z,11Z)-eicosatrienoyl-CoA [cytosol] + AMP [cytosol] + H+ [cytosol] + PPi [cytosol]
   Genes: ACSL5

319. (No2)
   0.00023148 prot_O95573 [extracellular] + pmet_HMR_0305 [cytosol] => ATP [cytosol] + CoA [cytosol] + mead acid [cytosol]
   Genes: ACSL3

320. (No3)
   0.00023148 prot_O14975 [extracellular] + pmet_HMR_0305 [cytosol] => ATP [cytosol] + CoA [cytosol] + mead acid [cytosol]
   Genes: SLC27A2

321. (No4)
   0.00023148 prot_P33121 [extracellular] + pmet_HMR_0305 [cytosol] => ATP [cytosol] + CoA [cytosol] + mead acid [cytosol]
   Genes: ACSL1

322. (No5)
   0.00023148 prot_Q9ULC5 [extracellular] + pmet_HMR_0305 [cytosol] => ATP [cytosol] + CoA [cytosol] + mead acid [cytosol]
   Genes: ACSL5

323. (arm)
   AMP + heneicosanoyl-CoA + PPi => pmet_HMR_0309  (cytosol)
   Genes: ACSL4 or ACSL3 or SLC27A2 or ACSL1 or ACSL5

324. (No1)
   0.00023148 prot_O60488 [extracellular] + pmet_HMR_0309 [cytosol] => ATP [cytosol] + CoA [cytosol] + henicosanoic acid [cytosol]
   Genes: ACSL4

325. (reversible) (arm)
   ATP + CoA + henicosanoic acid => pmet_HMR_0309_REV  (cytosol)
   Genes: ACSL4 or ACSL3 or SLC27A2 or ACSL1 or ACSL5

326. (reversible) (No1)
   0.0095785 prot_O60488 [extracellular] + pmet_HMR_0309_REV [cytosol] => AMP [cytosol] + heneicosanoyl-CoA [cytosol] + PPi [cytosol]
   Genes: ACSL4

327. (reversible) (No2)
   0.0095785 prot_O95573 [extracellular] + pmet_HMR_0309_REV [cytosol] => AMP [cytosol] + heneicosanoyl-CoA [cytosol] + PPi [cytosol]
   Genes: ACSL3

328. (reversible) (No3)
   0.0095785 prot_O14975 [extracellular] + pmet_HMR_0309_REV [cytosol] => AMP [cytosol] + heneicosanoyl-CoA [cytosol] + PPi [cytosol]
   Genes: SLC27A2

329. (reversible) (No4)
   0.0095785 prot_P33121 [extracellular] + pmet_HMR_0309_REV [cytosol] => AMP [cytosol] + heneicosanoyl-CoA [cytosol] + PPi [cytosol]
   Genes: ACSL1

330. (reversible) (No5)
   0.0095785 prot_Q9ULC5 [extracellular] + pmet_HMR_0309_REV [cytosol] => AMP [cytosol] + heneicosanoyl-CoA [cytosol] + PPi [cytosol]
   Genes: ACSL5

331. (No2)
   0.00023148 prot_O95573 [extracellular] + pmet_HMR_0309 [cytosol] => ATP [cytosol] + CoA [cytosol] + henicosanoic acid [cytosol]
   Genes: ACSL3

332. (No3)
   0.00023148 prot_O14975 [extracellular] + pmet_HMR_0309 [cytosol] => ATP [cytosol] + CoA [cytosol] + henicosanoic acid [cytosol]
   Genes: SLC27A2

333. (No4)
   0.00023148 prot_P33121 [extracellular] + pmet_HMR_0309 [cytosol] => ATP [cytosol] + CoA [cytosol] + henicosanoic acid [cytosol]
   Genes: ACSL1

334. (No5)
   0.00023148 prot_Q9ULC5 [extracellular] + pmet_HMR_0309 [cytosol] => ATP [cytosol] + CoA [cytosol] + henicosanoic acid [cytosol]
   Genes: ACSL5

335. (arm)
   AMP + docosanoyl-CoA + PPi => pmet_HMR_0313  (cytosol)
   Genes: ACSL4 or ACSL3 or SLC27A2 or ACSL1 or ACSL5

336. (No1)
   0.00023148 prot_O60488 [extracellular] + pmet_HMR_0313 [cytosol] => ATP [cytosol] + behenic acid [cytosol] + CoA [cytosol]
   Genes: ACSL4

337. (reversible) (arm)
   ATP + behenic acid + CoA => pmet_HMR_0313_REV  (cytosol)
   Genes: ACSL4 or ACSL3 or SLC27A2 or ACSL1 or ACSL5

338. (reversible) (No1)
   0.0095785 prot_O60488 [extracellular] + pmet_HMR_0313_REV [cytosol] => AMP [cytosol] + docosanoyl-CoA [cytosol] + PPi [cytosol]
   Genes: ACSL4

339. (reversible) (No2)
   0.0095785 prot_O95573 [extracellular] + pmet_HMR_0313_REV [cytosol] => AMP [cytosol] + docosanoyl-CoA [cytosol] + PPi [cytosol]
   Genes: ACSL3

340. (reversible) (No3)
   0.0095785 prot_O14975 [extracellular] + pmet_HMR_0313_REV [cytosol] => AMP [cytosol] + docosanoyl-CoA [cytosol] + PPi [cytosol]
   Genes: SLC27A2

341. (reversible) (No4)
   0.0095785 prot_P33121 [extracellular] + pmet_HMR_0313_REV [cytosol] => AMP [cytosol] + docosanoyl-CoA [cytosol] + PPi [cytosol]
   Genes: ACSL1

342. (reversible) (No5)
   0.0095785 prot_Q9ULC5 [extracellular] + pmet_HMR_0313_REV [cytosol] => AMP [cytosol] + docosanoyl-CoA [cytosol] + PPi [cytosol]
   Genes: ACSL5

343. (No2)
   0.00023148 prot_O95573 [extracellular] + pmet_HMR_0313 [cytosol] => ATP [cytosol] + behenic acid [cytosol] + CoA [cytosol]
   Genes: ACSL3

344. (No3)
   0.00023148 prot_O14975 [extracellular] + pmet_HMR_0313 [cytosol] => ATP [cytosol] + behenic acid [cytosol] + CoA [cytosol]
   Genes: SLC27A2

345. (No4)
   0.00023148 prot_P33121 [extracellular] + pmet_HMR_0313 [cytosol] => ATP [cytosol] + behenic acid [cytosol] + CoA [cytosol]
   Genes: ACSL1

346. (No5)
   0.00023148 prot_Q9ULC5 [extracellular] + pmet_HMR_0313 [cytosol] => ATP [cytosol] + behenic acid [cytosol] + CoA [cytosol]
   Genes: ACSL5

347. (arm)
   (13Z)-docosenoyl-CoA + AMP + PPi => pmet_HMR_0319  (cytosol)
   Genes: ACSL4 or ACSL3 or SLC27A2 or ACSL1 or ACSL5

348. (No1)
   0.00023148 prot_O60488 [extracellular] + pmet_HMR_0319 [cytosol] => ATP [cytosol] + cis-erucic acid [cytosol] + CoA [cytosol]
   Genes: ACSL4

349. (reversible) (arm)
   ATP + cis-erucic acid + CoA => pmet_HMR_0319_REV  (cytosol)
   Genes: ACSL4 or ACSL3 or SLC27A2 or ACSL1 or ACSL5

350. (reversible) (No1)
   0.0095785 prot_O60488 [extracellular] + pmet_HMR_0319_REV [cytosol] => (13Z)-docosenoyl-CoA [cytosol] + AMP [cytosol] + PPi [cytosol]
   Genes: ACSL4

351. (reversible) (No2)
   0.0095785 prot_O95573 [extracellular] + pmet_HMR_0319_REV [cytosol] => (13Z)-docosenoyl-CoA [cytosol] + AMP [cytosol] + PPi [cytosol]
   Genes: ACSL3

352. (reversible) (No3)
   0.0095785 prot_O14975 [extracellular] + pmet_HMR_0319_REV [cytosol] => (13Z)-docosenoyl-CoA [cytosol] + AMP [cytosol] + PPi [cytosol]
   Genes: SLC27A2

353. (reversible) (No4)
   0.0095785 prot_P33121 [extracellular] + pmet_HMR_0319_REV [cytosol] => (13Z)-docosenoyl-CoA [cytosol] + AMP [cytosol] + PPi [cytosol]
   Genes: ACSL1

354. (reversible) (No5)
   0.0095785 prot_Q9ULC5 [extracellular] + pmet_HMR_0319_REV [cytosol] => (13Z)-docosenoyl-CoA [cytosol] + AMP [cytosol] + PPi [cytosol]
   Genes: ACSL5

355. (No2)
   0.00023148 prot_O95573 [extracellular] + pmet_HMR_0319 [cytosol] => ATP [cytosol] + cis-erucic acid [cytosol] + CoA [cytosol]
   Genes: ACSL3

356. (No3)
   0.00023148 prot_O14975 [extracellular] + pmet_HMR_0319 [cytosol] => ATP [cytosol] + cis-erucic acid [cytosol] + CoA [cytosol]
   Genes: SLC27A2

357. (No4)
   0.00023148 prot_P33121 [extracellular] + pmet_HMR_0319 [cytosol] => ATP [cytosol] + cis-erucic acid [cytosol] + CoA [cytosol]
   Genes: ACSL1

358. (No5)
   0.00023148 prot_Q9ULC5 [extracellular] + pmet_HMR_0319 [cytosol] => ATP [cytosol] + cis-erucic acid [cytosol] + CoA [cytosol]
   Genes: ACSL5

359. (arm)
   (11Z)-docosenoyl-CoA + AMP + PPi => pmet_HMR_0323  (cytosol)
   Genes: ACSL4 or ACSL3 or SLC27A2 or ACSL1 or ACSL5

360. (No1)
   0.00023148 prot_O60488 [extracellular] + pmet_HMR_0323 [cytosol] => ATP [cytosol] + cis-cetoleic acid [cytosol] + CoA [cytosol]
   Genes: ACSL4

361. (reversible) (arm)
   ATP + cis-cetoleic acid + CoA => pmet_HMR_0323_REV  (cytosol)
   Genes: ACSL4 or ACSL3 or SLC27A2 or ACSL1 or ACSL5

362. (reversible) (No1)
   0.0095785 prot_O60488 [extracellular] + pmet_HMR_0323_REV [cytosol] => (11Z)-docosenoyl-CoA [cytosol] + AMP [cytosol] + PPi [cytosol]
   Genes: ACSL4